KBase model GCF_000092125.1: Reactions with no subsystem (part 1 of 2)
Organism: Allomeiothermus silvanus DSM 9946
200 reactions and 180 genes.

1. FACOAL160(ISO), EC 6.2.1.3
   ATP + CoA + fa6 → PPi + AMP + fa6coa  (cytosol)
   Genes: MESIL_RS11700 and MESIL_RS08010 and MESIL_RS12260 and MESIL_RS07760

2. isohexadecanoyl-1-acylglycerol-3-phosphate O-acyltransferase, EC 2.3.1.51
   fa6coa + 1-isohexadecanoyl-sn-glycerol 3-phosphate → CoA + H+ + 1,2-diisohexadecanoyl-sn-glycerol 3-phosphate  (cytosol)
   Genes: MESIL_RS02205

3. isohexadecanoyl-phosphatidate cytidylyltransferase, EC 2.7.7.41
   CTP + 1,2-diisohexadecanoyl-sn-glycerol 3-phosphate ⇌ PPi + H+ + CDP-1,2-diisohexadecanoylglycerol  (cytosol)
   Genes: MESIL_RS09860

4. isohexadecanoyl-Diacylglycerol kinase, EC 2.7.1.107
   ATP + 1,2-Diisohexadecanoyl-sn-glycerol ⇌ ADP + 1,2-diisohexadecanoyl-sn-glycerol 3-phosphate  (cytosol)
   Genes: MESIL_RS11230

5. isohexadecanoyl-glycerol-3-phosphate O-acyltransferase, EC 2.3.1.15
   Glycerol-3-phosphate + fa6coa → CoA + 1-isohexadecanoyl-sn-glycerol 3-phosphate  (cytosol)
   Genes: MESIL_RS15210 and MESIL_RS14160 and MESIL_RS11870

6. 14-methyl-pentadecanoyl-ACP:[acyl-carrier-protein] transferase, EC 2.3.1.0
   CoA + 2 H+ + 14-methyl-pentadecanoyl-ACP ⇌ fa6coa + ACP  (cytosol)
   Genes: MESIL_RS12845

7. [Acyl-carrier-protein] acetyltransferase
   CoA + Myristoyl-ACP ⇌ Myristoyl-CoA + ACP  (cytosol)
   Genes: MESIL_RS12845

8. myristoyl-glycerol-3-phosphate O-acyltransferase, EC 2.3.1.15
   Glycerol-3-phosphate + Myristoyl-CoA → CoA + 1-tetradecanoyl-sn-glycerol 3-phosphate  (cytosol)
   Genes: MESIL_RS15210 and MESIL_RS14160 and MESIL_RS11870

9. myristoyl-1-acylglycerol-3-phosphate O-acyltransferase, EC 2.3.1.51
   H+ + Myristoyl-CoA + 1-tetradecanoyl-sn-glycerol 3-phosphate → CoA + 1,2-ditetradecanoyl-sn-glycerol 3-phosphate  (cytosol)
   Genes: MESIL_RS02205

10. stearyl-ACP:[acyl-carrier-protein] transferase, EC 2.3.1.3
   CoA + H+ + Octodecanoyl-ACP ⇌ strcoa + ACP  (cytosol)
   Genes: MESIL_RS12845

11. stearoyl-1-acylglycerol-3-phosphate O-acyltransferase, EC 2.3.1.51
   H+ + strcoa + 1-octadecanoyl-sn-glycerol 3-phosphate → CoA + 1,2-dioctadecanoyl-sn-glycerol 3-phosphate  (cytosol)
   Genes: MESIL_RS02205

12. 13-methyl-tetra-decanoyl-ACP:[acyl-carrier-protein] transferase, EC 2.3.1.0
   CoA + 2 H+ + 13-methyl-tetra-decanoyl-ACP ⇌ fa3coa + ACP  (cytosol)
   Genes: MESIL_RS12845

13. isopentadecanoyl-glycerol-3-phosphate O-acyltransferase, EC 2.3.1.15
   Glycerol-3-phosphate + fa3coa → CoA + 1-isopentadecanoyl-sn-glycerol 3-phosphate  (cytosol)
   Genes: MESIL_RS15210 and MESIL_RS14160 and MESIL_RS11870

14. isopentadecanoyl-1-acylglycerol-3-phosphate O-acyltransferase, EC 2.3.1.51
   fa3coa + 1-isopentadecanoyl-sn-glycerol 3-phosphate → CoA + H+ + 1,2-diisopentadecanoyl-sn-glycerol 3-phosphate  (cytosol)
   Genes: MESIL_RS02205

15. isopentadecanoyl-Diacylglycerol kinase, EC 2.7.1.107
   ATP + 1,2-Diisopentadecanoyl-sn-glycerol ⇌ ADP + 1,2-diisopentadecanoyl-sn-glycerol 3-phosphate  (cytosol)
   Genes: MESIL_RS11230

16. isopentadecanoyl-phosphatidate cytidylyltransferase, EC 2.7.7.41
   CTP + 1,2-diisopentadecanoyl-sn-glycerol 3-phosphate ⇌ PPi + H+ + CDP-1,2-diisopentadecanoylglycerol  (cytosol)
   Genes: MESIL_RS09860

17. 2-methylbutanoyl-CoA:[acyl-carrier-protein] transferase, EC 2.3.1.0
   2-Methylbutyryl-CoA + ACP ⇌ CoA + H+ + 2-methylbutyryl-ACP  (cytosol)
   Genes: MESIL_RS12845

18. 4-methyl-3-oxo-hexanoyl-ACP:malonyl-[acyl-carrier-protein] C-acyltransferase (decarboxylating), EC 2.3.1.0
   Malonyl-acyl-carrierprotein- + 2-methylbutyryl-ACP → CO2 + ACP + 4-methyl-3-oxo-hexanoyl-ACP  (cytosol)
   Genes: MESIL_RS12840 and MESIL_RS12865

19. 2-methylpropionyl-CoA:[acyl-carrier-protein] transferase, EC 2.3.1.0
   Isobutyryl-CoA + ACP ⇌ CoA + H+ + isobutyryl-ACP  (cytosol)
   Genes: MESIL_RS12845

20. 2-methylpropionyl-ACP:malonyl-[acyl-carrier-protein] C-acyltransferase (decarboxylating), EC 2.3.1.0
   Malonyl-acyl-carrierprotein- + isobutyryl-ACP → CO2 + ACP + 4-methyl-3-oxo-pentanoyl-ACP  (cytosol)
   Genes: MESIL_RS12840 and MESIL_RS12865

21. 14-methyl-hexa-decanoyl-ACP:[acyl-carrier-protein] transferase, EC 2.3.1.0
   CoA + 2 H+ + 14-methyl-hexa-decanoyl-ACP ⇌ fa12coa + ACP  (cytosol)
   Genes: MESIL_RS12845

22. anteisoheptadecanoyl-1-acylglycerol-3-phosphate O-acyltransferase, EC 2.3.1.51
   fa12coa + 1-anteisoheptadecanoyl-sn-glycerol 3-phosphate → CoA + H+ + 1,2-dianteisoheptadecanoyl-sn-glycerol 3-phosphate  (cytosol)
   Genes: MESIL_RS02205

23. anteisoheptadecanoyl-Diacylglycerol kinase, EC 2.7.1.107
   ATP + 1,2-Dianteisoheptadecanoyl-sn-glycerol ⇌ ADP + 1,2-dianteisoheptadecanoyl-sn-glycerol 3-phosphate  (cytosol)
   Genes: MESIL_RS11230

24. anteisoheptadecanoyl-phosphatidate cytidylyltransferase, EC 2.7.7.41
   CTP + 1,2-dianteisoheptadecanoyl-sn-glycerol 3-phosphate ⇌ PPi + H+ + CDP-1,2-dianteisoheptadecanoylglycerol  (cytosol)
   Genes: MESIL_RS09860

25. anteisoheptadecanoyl-CDPdiacylglycerol:sn-glycerol-3-phosphate 3-phosphatidyltransferase, EC 2.7.8.5
   Glycerol-3-phosphate + CDP-1,2-dianteisoheptadecanoylglycerol → CMP + Dianteisoheptadecanoylphosphatidylglycerophosphate  (cytosol)

26. anteisoheptadecanoyl-Phosphatidylglycerophosphate phosphohydrolase, EC 3.1.3.27
   H2O + Dianteisoheptadecanoylphosphatidylglycerophosphate → Phosphate + H+ + Dianteisoheptadecanoylphosphatidylglycerol  (cytosol)

27. anteisoheptadecanoyl-cardiolipin synthase
   2 Dianteisoheptadecanoylphosphatidylglycerol → Glycerol + Anteisoheptadecanoylcardiolipin (B. subtilis)  (cytosol)

28. GramNegativeBiomass auto biomass
   35.5403 H2O + 40.1102 ATP + 0.00309647 NAD + 0.00309647 NADP + 0.00309647 CoA + 0.00309647 FAD + 0.00309647 Pyridoxal phosphate + 0.00309647 S-Adenosyl-L-methionine + 0.219088 L-Glutamate + 0.00309647 Heme + 0.00309647 Mn2+ + 0.50987 Glycine + 0.00309647 Zn2+ + 0.427934 L-Alanine + 0.135407 GTP + 0.285438 L-Lysine + 0.200831 L-Aspartate + 0.00309647 GSH + 0.00309647 Sulfate + 0.246697 L-Arginine + 0.0841036 CTP + 0.219088 L-Glutamine + 0.179456 L-Serine + 0.00309647 TPP + 0.00309647 Cu2+ + 0.127801 L-Methionine + 0.0908319 UTP + 0.00309647 Ca2+ + 0.0472019 L-Tryptophan + 0.154519 L-Phenylalanine + 0.120677 L-Tyrosine + 0.0761465 L-Cysteine + 0.00309647 Tetrahydrofolate + 0.00309647 Cl- + 0.375389 L-Leucine + 0.0119499 dATP + 0.00309647 Putrescine + 0.0792636 L-Histidine + 0.184355 L-Proline + 0.200831 L-Asparagine + 0.00309647 Co2+ + 0.352233 L-Valine + 0.211073 L-Threonine + 0.00309647 Calomide + 0.00309647 10-Formyltetrahydrofolate + 0.00309647 K+ + 0.00309647 Riboflavin + 0.0200873 dGTP + 0.00309647 Mg + 0.00309647 Spermidine + 0.241799 L-Isoleucine + 0.00309647 5-Methyltetrahydrofolate + 0.0200873 dCTP + 0.0119499 TTP + 0.00309647 Siroheme + 0.0250106 Bactoprenyl diphosphate + 0.00309647 Fe2+ + 0.00309647 fe3 + 0.00309647 ACP + 0.00309647 2-Demethylmenaquinone 8 + 0.0250106 core oligosaccharide lipid A + 0.00309647 Menaquinone 8 + 0.010648 phosphatidylethanolamine dioctadecanoyl + 0.010648 Phosphatidylglycerol dioctadecanoyl + 0.00309647 Ubiquinone-8 + 0.0250106 Peptidoglycan polymer (n subunits) + 0.010648 Diisoheptadecanoylphosphatidylethanolamine + 0.010648 Dianteisoheptadecanoylphosphatidylethanolamine + 0.010648 Diisoheptadecanoylphosphatidylglycerol + 0.010648 Dianteisoheptadecanoylphosphatidylglycerol + 0.010648 Stearoylcardiolipin (B. subtilis) + 0.010648 Isoheptadecanoylcardiolipin (B. subtilis) + 0.010648 Anteisoheptadecanoylcardiolipin (B. subtilis) + Protein biosynthesis + DNA replication + RNA transcription → 40 ADP + 39.9969 Phosphate + 0.484592 PPi + 40 H+ + 0.00309647 Dimethylbenzimidazole + 0.00309647 Cobinamide + Biomass + 0.00309647 apo-ACP + 0.0250106 Peptidoglycan polymer (n-1 subunits)  (cytosol)

29. Peptidoglycan subunit synthesis
   Undecaprenyl-diphospho-N-acetylmuramoyl--N-acetylglucosamine-L-ala-D-glu-meso-2-6-diaminopimeloyl-D-ala-D-ala + Peptidoglycan polymer (n-1 subunits) ⇌ Bactoprenyl diphosphate + Peptidoglycan polymer (n subunits)  (cytosol)
   Genes: MESIL_RS13595

30. anteisoheptadecanoyl-CDPdiacylglycerol-serine O-phosphatidyltransferase, EC 2.7.8.8
   L-Serine + CDP-1,2-dianteisoheptadecanoylglycerol → CMP + 2 H+ + Dianteisoheptadecanoylphosphatidylserine  (cytosol)

31. anteisoheptadecanoyl-phosphatidylserine decarboxylase, EC 4.1.1.65
   2 H+ + Dianteisoheptadecanoylphosphatidylserine → CO2 + Dianteisoheptadecanoylphosphatidylethanolamine  (cytosol)

32. anteisoheptadecanoyl-glycerol-3-phosphate O-acyltransferase, EC 2.3.1.15
   Glycerol-3-phosphate + fa12coa → CoA + 1-anteisoheptadecanoyl-sn-glycerol 3-phosphate  (cytosol)
   Genes: MESIL_RS15210 and MESIL_RS14160 and MESIL_RS11870

33. 12-methyl-tetra-decanoyl-ACP:[acyl-carrier-protein] transferase, EC 2.3.1.0
   CoA + 2 H+ + 12-methyl-tetra-decanoyl-ACP ⇌ fa4coa + ACP  (cytosol)
   Genes: MESIL_RS12845

34. anteisopentadecanoyl-glycerol-3-phosphate O-acyltransferase, EC 2.3.1.15
   Glycerol-3-phosphate + fa4coa → CoA + 1-anteisopentadecanoyl-sn-glycerol 3-phosphate  (cytosol)
   Genes: MESIL_RS15210 and MESIL_RS14160 and MESIL_RS11870

35. anteisopentadecanoyl-1-acylglycerol-3-phosphate O-acyltransferase, EC 2.3.1.51
   fa4coa + 1-anteisopentadecanoyl-sn-glycerol 3-phosphate → CoA + H+ + 1,2-dianteisopentadecanoyl-sn-glycerol 3-phosphate  (cytosol)
   Genes: MESIL_RS02205

36. anteisopentadecanoyl-phosphatidate cytidylyltransferase, EC 2.7.7.41
   CTP + 1,2-dianteisopentadecanoyl-sn-glycerol 3-phosphate ⇌ PPi + H+ + CDP-1,2-dianteisopentadecanoylglycerol  (cytosol)
   Genes: MESIL_RS09860

37. anteisopentadecanoyl-Diacylglycerol kinase, EC 2.7.1.107
   ATP + 1,2-Dianteisopentadecanoyl-sn-glycerol ⇌ ADP + 1,2-dianteisopentadecanoyl-sn-glycerol 3-phosphate  (cytosol)
   Genes: MESIL_RS11230

38. 12-methyl-tridecanoyl-ACP:[acyl-carrier-protein] transferase, EC 2.3.1.0
   CoA + 2 H+ + 12-methyl-tridecanoyl-ACP ⇌ fa1coa + ACP  (cytosol)
   Genes: MESIL_RS12845

39. isotetradecanoyl-1-acylglycerol-3-phosphate O-acyltransferase, EC 2.3.1.51
   fa1coa + 1-isotetradecanoyl-sn-glycerol 3-phosphate → CoA + H+ + 1,2-diisotetradecanoyl-sn-glycerol 3-phosphate  (cytosol)
   Genes: MESIL_RS02205

40. isotetradecanoyl-phosphatidate cytidylyltransferase, EC 2.7.7.41
   CTP + 1,2-diisotetradecanoyl-sn-glycerol 3-phosphate ⇌ PPi + H+ + CDP-1,2-diisotetradecanoylglycerol  (cytosol)
   Genes: MESIL_RS09860

41. isotetradecanoyl-Diacylglycerol kinase, EC 2.7.1.107
   ATP + 1,2-Diisotetradecanoyl-sn-glycerol ⇌ ADP + 1,2-diisotetradecanoyl-sn-glycerol 3-phosphate  (cytosol)
   Genes: MESIL_RS11230

42. isotetradecanoyl-glycerol-3-phosphate O-acyltransferase, EC 2.3.1.15
   Glycerol-3-phosphate + fa1coa → CoA + 1-isotetradecanoyl-sn-glycerol 3-phosphate  (cytosol)
   Genes: MESIL_RS15210 and MESIL_RS14160 and MESIL_RS11870

43. 15-methyl-hexa-decanoyl-ACP:[acyl-carrier-protein] transferase, EC 2.3.1.0
   CoA + 2 H+ + 15-methyl-hexa-decanoyl-ACP ⇌ fa11coa + ACP  (cytosol)
   Genes: MESIL_RS12845

44. isoheptadecanoyl-glycerol-3-phosphate O-acyltransferase, EC 2.3.1.15
   Glycerol-3-phosphate + fa11coa → CoA + 1-isoheptadecanoyl-sn-glycerol 3-phosphate  (cytosol)
   Genes: MESIL_RS15210 and MESIL_RS14160 and MESIL_RS11870

45. isoheptadecanoyl-1-acylglycerol-3-phosphate O-acyltransferase, EC 2.3.1.51
   fa11coa + 1-isoheptadecanoyl-sn-glycerol 3-phosphate → CoA + H+ + 1,2-diisoheptadecanoyl-sn-glycerol 3-phosphate  (cytosol)
   Genes: MESIL_RS02205

46. isoheptadecanoyl-Diacylglycerol kinase, EC 2.7.1.107
   ATP + 1,2-Diisoheptadecanoyl-sn-glycerol ⇌ ADP + 1,2-diisoheptadecanoyl-sn-glycerol 3-phosphate  (cytosol)
   Genes: MESIL_RS11230

47. isoheptadecanoyl-phosphatidate cytidylyltransferase, EC 2.7.7.41
   CTP + 1,2-diisoheptadecanoyl-sn-glycerol 3-phosphate ⇌ PPi + H+ + CDP-1,2-diisoheptadecanoylglycerol  (cytosol)
   Genes: MESIL_RS09860

48. isoheptadecanoyl-CDPdiacylglycerol-serine O-phosphatidyltransferase, EC 2.7.8.8
   L-Serine + CDP-1,2-diisoheptadecanoylglycerol → CMP + 2 H+ + Diisoheptadecanoylphosphatidylserine  (cytosol)

49. isoheptadecanoyl-phosphatidylserine decarboxylase, EC 4.1.1.65
   2 H+ + Diisoheptadecanoylphosphatidylserine → CO2 + Diisoheptadecanoylphosphatidylethanolamine  (cytosol)

50. isoheptadecanoyl-CDPdiacylglycerol:sn-glycerol-3-phosphate 3-phosphatidyltransferase, EC 2.7.8.5
   Glycerol-3-phosphate + CDP-1,2-diisoheptadecanoylglycerol → CMP + Diisoheptadecanoylphosphatidylglycerophosphate  (cytosol)

51. isoheptadecanoyl-Phosphatidylglycerophosphate phosphohydrolase, EC 3.1.3.27
   H2O + Diisoheptadecanoylphosphatidylglycerophosphate → Phosphate + H+ + Diisoheptadecanoylphosphatidylglycerol  (cytosol)

52. isoheptadecanoyl-cardiolipin synthase
   2 Diisoheptadecanoylphosphatidylglycerol → Glycerol + Isoheptadecanoylcardiolipin (B. subtilis)  (cytosol)

53. 3-methylbutanoyl-CoA:[acyl-carrier-protein] transferase, EC 2.3.1.0
   Isovaleryl-CoA + ACP ⇌ CoA + H+ + isovaleryl-ACP  (cytosol)
   Genes: MESIL_RS12845

54. 3-methylbutanoyl-ACP:malonyl-[acyl-carrier-protein] C-acyltransferase (decarboxylating), EC 2.3.1.0
   Malonyl-acyl-carrierprotein- + isovaleryl-ACP → CO2 + ACP + 5-methyl-3-oxo-hexanoyl-ACP  (cytosol)
   Genes: MESIL_RS12840 and MESIL_RS12865

55. 5-methyl-3-oxo-hexanoyl-ACP:NADP+ oxidoreductase, EC 1.1.1.0
   NADPH + H+ + 5-methyl-3-oxo-hexanoyl-ACP ⇌ NADP + 5-methyl-3-hydroxy-hexanoyl-ACP  (cytosol)
   Genes: MESIL_RS12855 and MESIL_RS02365 and MESIL_RS00785 and MESIL_RS12425 and MESIL_RS04895 and MESIL_RS12850 and MESIL_RS13465 and MESIL_RS05930

56. 5-methyl-3-hydroxy-hexanoyl-ACP hydro-lyase, EC 4.2.1.0
   5-methyl-3-hydroxy-hexanoyl-ACP → H2O + 5-methyl-trans-hex-2-enoyl-ACP  (cytosol)

57. 5-methyl-trans-hex-2-enoyl-ACP:NAD+ oxidoreductase (A-specific), EC 1.3.1.0
   NADH + H+ + 5-methyl-trans-hex-2-enoyl-ACP → NAD + 5-methyl-hexanoyl-ACP  (cytosol)
   Genes: MESIL_RS01550

58. 5-methyl-hexanoyl-ACP:malonyl-[acyl-carrier-protein] C-acyltransferase (decarboxylating), EC 2.3.1.0
   Malonyl-acyl-carrierprotein- + 5-methyl-hexanoyl-ACP → CO2 + ACP + 7-methyl-3-oxo-octanoyl-ACP  (cytosol)
   Genes: MESIL_RS12840 and MESIL_RS12865

59. 7-methyl-3-oxo-octanoyl-ACP:NADP+ oxidoreductase, EC 1.1.1.0
   NADPH + H+ + 7-methyl-3-oxo-octanoyl-ACP ⇌ NADP + 7-methyl-3-hydroxy-octanoyl-ACP  (cytosol)
   Genes: MESIL_RS12855 and MESIL_RS02365 and MESIL_RS00785 and MESIL_RS12425 and MESIL_RS04895 and MESIL_RS12850 and MESIL_RS13465 and MESIL_RS05930

60. 7-methyl-3-hydroxy-octanoyl-ACP hydro-lyase, EC 4.2.1.0
   7-methyl-3-hydroxy-octanoyl-ACP → H2O + 7-methyl-trans-oct-2-enoyl-ACP  (cytosol)

61. 7-methyl-trans-oct-2-enoyl-ACP:NAD+ oxidoreductase (A-specific), EC 1.3.1.0
   NADH + H+ + 7-methyl-trans-oct-2-enoyl-ACP → NAD + 7-methyl-octanoyl-ACP  (cytosol)
   Genes: MESIL_RS01550

62. 7-methyl-octanoyl-ACP:malonyl-[acyl-carrier-protein] C-acyltransferase (decarboxylating), EC 2.3.1.0
   Malonyl-acyl-carrierprotein- + 7-methyl-octanoyl-ACP → CO2 + ACP + 9-methyl-3-oxo-decanoyl-ACP  (cytosol)
   Genes: MESIL_RS12840 and MESIL_RS12865

63. 9-methyl-3-oxo-decanoyl-ACP:NADP+ oxidoreductase, EC 1.1.1.0
   NADPH + H+ + 9-methyl-3-oxo-decanoyl-ACP ⇌ NADP + 9-methyl-3-hydroxy-decanoyl-ACP  (cytosol)
   Genes: MESIL_RS12855 and MESIL_RS02365 and MESIL_RS00785 and MESIL_RS12425 and MESIL_RS04895 and MESIL_RS12850 and MESIL_RS13465 and MESIL_RS05930

64. 9-methyl-3-hydroxy-decanoyl-ACP hydro-lyase, EC 4.2.1.0
   9-methyl-3-hydroxy-decanoyl-ACP → H2O + 9-methyl-trans-dec-2-enoyl-ACP  (cytosol)

65. 9-methyl-trans-dec-2-enoyl-ACP:NAD+ oxidoreductase (A-specific), EC 1.3.1.0
   NADH + H+ + 9-methyl-trans-dec-2-enoyl-ACP → NAD + 9-methyl-decanoyl-ACP  (cytosol)
   Genes: MESIL_RS01550

66. 9-methyl-decanoyl-ACP:malonyl-[acyl-carrier-protein] C-acyltransferase (decarboxylating), EC 2.3.1.0
   Malonyl-acyl-carrierprotein- + 9-methyl-decanoyl-ACP → CO2 + ACP + 11-methyl-3-oxo-dodecanoyl-ACP  (cytosol)
   Genes: MESIL_RS12840 and MESIL_RS12865

67. 11-methyl-3-oxo-dodecanoyl-ACP:NADP+ oxidoreductase, EC 1.1.1.0
   NADPH + H+ + 11-methyl-3-oxo-dodecanoyl-ACP ⇌ NADP + 11-methyl-3-hydroxy-dodecanoyl-ACP  (cytosol)
   Genes: MESIL_RS12855 and MESIL_RS02365 and MESIL_RS00785 and MESIL_RS12425 and MESIL_RS04895 and MESIL_RS12850 and MESIL_RS13465 and MESIL_RS05930

68. 11-methyl-3-hydroxy-dodecanoyl-ACP hydro-lyase, EC 4.2.1.0
   11-methyl-3-hydroxy-dodecanoyl-ACP → H2O + 11-methyl-trans-dodec-2-enoyl-ACP  (cytosol)

69. 11-methyl-trans-dodec-2-enoyl-ACP:NAD+ oxidoreductase (A-specific), EC 1.3.1.0
   NADH + H+ + 11-methyl-trans-dodec-2-enoyl-ACP → NAD + 11-methyl-dodecanoyl-ACP  (cytosol)
   Genes: MESIL_RS01550

70. 11-methyl-dodecanoyl-ACP:malonyl-[acyl-carrier-protein] C-acyltransferase (decarboxylating), EC 2.3.1.0
   Malonyl-acyl-carrierprotein- + 11-methyl-dodecanoyl-ACP → CO2 + ACP + 13-methyl-3-oxo-tetra-decanoyl-ACP  (cytosol)
   Genes: MESIL_RS12840 and MESIL_RS12865

71. 13-methyl-3-oxo-tetra-decanoyl-ACP:NADP+ oxidoreductase, EC 1.1.1.0
   NADPH + H+ + 13-methyl-3-oxo-tetra-decanoyl-ACP ⇌ NADP + 13-methyl-3-hydroxy-tetra-decanoyl-ACP  (cytosol)
   Genes: MESIL_RS12855 and MESIL_RS02365 and MESIL_RS00785 and MESIL_RS12425 and MESIL_RS04895 and MESIL_RS12850 and MESIL_RS13465 and MESIL_RS05930

72. 13-methyl-3-hydroxy-tetra-decanoyl-ACP hydro-lyase, EC 4.2.1.0
   13-methyl-3-hydroxy-tetra-decanoyl-ACP → H2O + 13-methyl-trans-tetra-dec-2-enoyl-ACP  (cytosol)

73. 13-methyl-trans-tetra-dec-2-enoyl-ACP:NAD+ oxidoreductase (A-specific), EC 1.3.1.0
   NADH + H+ + 13-methyl-trans-tetra-dec-2-enoyl-ACP → NAD + 13-methyl-tetra-decanoyl-ACP  (cytosol)
   Genes: MESIL_RS01550

74. 13-methyl-tetra-decanoyl-ACP:malonyl-[acyl-carrier-protein] C-acyltransferase (decarboxylating), EC 2.3.1.0
   Malonyl-acyl-carrierprotein- + 13-methyl-tetra-decanoyl-ACP → CO2 + ACP + 15-methyl-3-oxo-hexa-decanoyl-ACP  (cytosol)
   Genes: MESIL_RS12840 and MESIL_RS12865

75. 15-methyl-3-oxo-hexa-decanoyl-ACP:NADP+ oxidoreductase, EC 1.1.1.0
   NADPH + H+ + 15-methyl-3-oxo-hexa-decanoyl-ACP ⇌ NADP + 15-methyl-3-hydroxy-hexa-decanoyl-ACP  (cytosol)
   Genes: MESIL_RS12855 and MESIL_RS02365 and MESIL_RS00785 and MESIL_RS12425 and MESIL_RS04895 and MESIL_RS12850 and MESIL_RS13465 and MESIL_RS05930

76. 15-methyl-3-hydroxy-hexa-decanoyl-ACP hydro-lyase, EC 4.2.1.0
   15-methyl-3-hydroxy-hexa-decanoyl-ACP → H2O + 15-methyl-trans-hexa-dec-2-enoyl-ACP  (cytosol)

77. 15-methyl-trans-hexa-dec-2-enoyl-ACP:NAD+ oxidoreductase (A-specific), EC 1.3.1.0
   NADH + H+ + 15-methyl-trans-hexa-dec-2-enoyl-ACP → NAD + 15-methyl-hexa-decanoyl-ACP  (cytosol)
   Genes: MESIL_RS01550

78. 4-methyl-3-oxo-pentanoyl-ACP:NADP+ oxidoreductase, EC 1.1.1.0
   NADPH + H+ + 4-methyl-3-oxo-pentanoyl-ACP ⇌ NADP + 4-methyl-3-hydroxy-pentanoyl-ACP  (cytosol)
   Genes: MESIL_RS12855 and MESIL_RS02365 and MESIL_RS00785 and MESIL_RS12425 and MESIL_RS04895 and MESIL_RS12850 and MESIL_RS13465 and MESIL_RS05930

79. 4-methyl-3-oxo-hexanoyl-ACP:NADP+ oxidoreductase, EC 1.1.1.0
   NADPH + H+ + 4-methyl-3-oxo-hexanoyl-ACP ⇌ NADP + 4-methyl-3-hydroxy-hexanoyl-ACP  (cytosol)
   Genes: MESIL_RS12855 and MESIL_RS02365 and MESIL_RS00785 and MESIL_RS12425 and MESIL_RS04895 and MESIL_RS12850 and MESIL_RS13465 and MESIL_RS05930

80. 4-methyl-3-hydroxy-hexanoyl-ACP hydro-lyase, EC 4.2.1.0
   4-methyl-3-hydroxy-hexanoyl-ACP → H2O + 4-methyl-trans-hex-2-enoyl-ACP  (cytosol)

81. 4-methyl-trans-hex-2-enoyl-ACP:NAD+ oxidoreductase (A-specific), EC 1.3.1.0
   NADH + H+ + 4-methyl-trans-hex-2-enoyl-ACP → NAD + 4-methyl-hexanoyl-ACP  (cytosol)
   Genes: MESIL_RS01550

82. 4-methyl-hexanoyl-ACP:malonyl-[acyl-carrier-protein] C-acyltransferase (decarboxylating), EC 2.3.1.0
   Malonyl-acyl-carrierprotein- + 4-methyl-hexanoyl-ACP → CO2 + ACP + 6-methyl-3-oxo-octanoyl-ACP  (cytosol)
   Genes: MESIL_RS12840 and MESIL_RS12865

83. 6-methyl-3-oxo-octanoyl-ACP:NADP+ oxidoreductase, EC 1.1.1.0
   NADPH + H+ + 6-methyl-3-oxo-octanoyl-ACP ⇌ NADP + 6-methyl-3-hydroxy-octanoyl-ACP  (cytosol)
   Genes: MESIL_RS12855 and MESIL_RS02365 and MESIL_RS00785 and MESIL_RS12425 and MESIL_RS04895 and MESIL_RS12850 and MESIL_RS13465 and MESIL_RS05930

84. 6-methyl-3-hydroxy-octanoyl-ACP hydro-lyase, EC 4.2.1.0
   6-methyl-3-hydroxy-octanoyl-ACP → H2O + 6-methyl-trans-oct-2-enoyl-ACP  (cytosol)

85. 6-methyl-trans-oct-2-enoyl-ACP:NAD+ oxidoreductase (A-specific), EC 1.3.1.0
   NADH + H+ + 6-methyl-trans-oct-2-enoyl-ACP → NAD + 6-methyl-octanoyl-ACP  (cytosol)
   Genes: MESIL_RS01550

86. 6-methyl-octanoyl-ACP:malonyl-[acyl-carrier-protein] C-acyltransferase (decarboxylating), EC 2.3.1.0
   Malonyl-acyl-carrierprotein- + 6-methyl-octanoyl-ACP → CO2 + ACP + 8-methyl-3-oxo-decanoyl-ACP  (cytosol)
   Genes: MESIL_RS12840 and MESIL_RS12865

87. 8-methyl-3-oxo-decanoyl-ACP:NADP+ oxidoreductase, EC 1.1.1.0
   NADPH + H+ + 8-methyl-3-oxo-decanoyl-ACP ⇌ NADP + 8-methyl-3-hydroxy-decanoyl-ACP  (cytosol)
   Genes: MESIL_RS12855 and MESIL_RS02365 and MESIL_RS00785 and MESIL_RS12425 and MESIL_RS04895 and MESIL_RS12850 and MESIL_RS13465 and MESIL_RS05930

88. 8-methyl-3-hydroxy-decanoyl-ACP hydro-lyase, EC 4.2.1.0
   8-methyl-3-hydroxy-decanoyl-ACP → H2O + 8-methyl-trans-dec-2-enoyl-ACP  (cytosol)

89. 8-methyl-trans-dec-2-enoyl-ACP:NAD+ oxidoreductase (A-specific), EC 1.3.1.0
   NADH + H+ + 8-methyl-trans-dec-2-enoyl-ACP → NAD + 8-methyl-decanoyl-ACP  (cytosol)
   Genes: MESIL_RS01550

90. 8-methyl-decanoyl-ACP:malonyl-[acyl-carrier-protein] C-acyltransferase (decarboxylating), EC 2.3.1.0
   Malonyl-acyl-carrierprotein- + 8-methyl-decanoyl-ACP → CO2 + ACP + 10-methyl-3-oxo-dodecanoyl-ACP  (cytosol)
   Genes: MESIL_RS12840 and MESIL_RS12865

91. 10-methyl-3-oxo-dodecanoyl-ACP:NADP+ oxidoreductase, EC 1.1.1.0
   NADPH + H+ + 10-methyl-3-oxo-dodecanoyl-ACP ⇌ NADP + 10-methyl-3-hydroxy-dodecanoyl-ACP  (cytosol)
   Genes: MESIL_RS12855 and MESIL_RS02365 and MESIL_RS00785 and MESIL_RS12425 and MESIL_RS04895 and MESIL_RS12850 and MESIL_RS13465 and MESIL_RS05930

92. 10-methyl-3-hydroxy-dodecanoyl-ACP hydro-lyase, EC 4.2.1.0
   10-methyl-3-hydroxy-dodecanoyl-ACP → H2O + 10-methyl-trans-dodec-2-enoyl-ACP  (cytosol)

93. 10-methyl-trans-dodec-2-enoyl-ACP:NAD+ oxidoreductase (A-specific), EC 1.3.1.0
   NADH + H+ + 10-methyl-trans-dodec-2-enoyl-ACP → NAD + 10-methyl-dodecanoyl-ACP  (cytosol)
   Genes: MESIL_RS01550

94. 10-methyl-dodecanoyl-ACP:malonyl-[acyl-carrier-protein] C-acyltransferase (decarboxylating), EC 2.3.1.0
   Malonyl-acyl-carrierprotein- + 10-methyl-dodecanoyl-ACP → CO2 + ACP + 12-methyl-3-oxo-tetra-decanoyl-ACP  (cytosol)
   Genes: MESIL_RS12840 and MESIL_RS12865

95. 12-methyl-3-oxo-tetra-decanoyl-ACP:NADP+ oxidoreductase, EC 1.1.1.0
   NADPH + H+ + 12-methyl-3-oxo-tetra-decanoyl-ACP ⇌ NADP + 12-methyl-3-hydroxy-tetra-decanoyl-ACP  (cytosol)
   Genes: MESIL_RS12855 and MESIL_RS02365 and MESIL_RS00785 and MESIL_RS12425 and MESIL_RS04895 and MESIL_RS12850 and MESIL_RS13465 and MESIL_RS05930